Generic genome-scale metabolic model of Homo sapiens (QuantitativeBiology/ai-hackathon-humangem): Miscellaneous
Organism: Homo sapiens
81 reactions and 104 genes.

reaction | equation | compartment | EC | gene rule | PMID
MAR01801: thioredoxin-disulfide reductase (NADPH) (ubiquinone) | H+ + NADPH + ubiquinone → NADP+ + ubiquinol | cytosol | 1.8.1.9 | CBR1 or NQO1 | 12435734, 7005231, 8577704, 8999974, 16569397
MAR01808: NAD(P)H quinone dehydrogenase (ubiquinone) | H+ + NADH + ubiquinone → NAD+ + ubiquinol | cytosol | 1.8.1.9 | NQO1 | 12435734, 8577704, 8999974, 9271353
MAR02126: stearoyl-CoA desaturase (ferrocytochrome B5) | 2 ferrocytochrome B5 + 2 H+ + O2 + palmitoyl-CoA → 2 ferricytochrome B5 + 2 H2O + palmitoleoyl-CoA | cytosol | 1.14.19.1 | SCD or SCD5 | 15907797, 17530838, 18286258
MAR02128: stearoyl-CoA desaturase (ferrocytochrome B5) | 2 ferrocytochrome B5 + 2 H+ + O2 + stearoyl-CoA → 2 ferricytochrome B5 + 2 H2O + oleoyl-CoA | cytosol | 1.14.19.1 | SCD or SCD5 | 15907797, 17530838, 18286258
MAR02186: alkaline phosphatase, biomineralization associated | 6-[(1S,2R)-1,2-dihydroxy-3-triphosphooxypropyl]-7,8-dihydropterin + 3 H2O ⇌ dihydroneopterin + 2 H+ + 3 Pi | extracellular | 3.1.3.1 | ALPL | 1730777
MAR02188: 3, 4-Dihydroxymandelaldehyde:NAD+ Oxidoreductase Tyrosine Metabolism | 3,4-dihydroxymandelaldehyde + H2O + NAD+ ⇌ 3,4-dihydroxymandelate + 2 H+ + NADH | mitochondria | 1.2.1.5 | ALDH3B1 or ALDH3A1 or ALDH3B2 or ALDH1A3 | 10424772, 11958479, 3466164
MAR02189: 3, 4-Dihydroxymandelaldehyde:NADP+ Oxidoreductase Tyrosine Metabolism | 3,4-dihydroxymandelaldehyde + H2O + NADP+ → 3,4-dihydroxymandelate + 2 H+ + NADPH | mitochondria | 1.2.1.5 | ALDH3B1 or ALDH3A1 or ALDH3B2 | 11790142, 12604221
MAR02192: 3-Methoxy-4-Hydroxyphenylacetaldehyde:NAD+ Oxidoreductase Tyrosine Metabolism | 3-methoxy-4-hydroxyphenylacetaldehyde + H2O + NAD+ ⇌ 2 H+ + homovanillate + NADH | mitochondria | 1.2.1.5 | ALDH3B1 or ALDH3A1 or ALDH3B2 or ALDH1A3 | 17379813, 18621017
MAR02195: 3-Methoxy-4-Hydroxyphenylacetaldehyde:NADP+ Oxidoreductase Tyrosine Metabolism | 3-methoxy-4-hydroxyphenylacetaldehyde + H2O + NADP+ → 2 H+ + homovanillate + NADPH | mitochondria | 1.2.1.5 | ALDH3B1 or ALDH3A1 or ALDH3B2 | 1898068
MAR02196: 3-Methoxy-4-Hydroxyphenylglycolaldehyde:NAD+ Oxidoreductase Tyrosine Metabolism | 3-methoxy-4-hydroxyphenylglycolaldehyde + H2O + NAD+ ⇌ 2 H+ + NADH + vanillylmandelate | mitochondria | 1.2.1.5 | ALDH3B1 or ALDH3A1 or ALDH3B2 or ALDH1A3 | 17379813, 18621017
MAR02197: 3-Methoxy-4-Hydroxyphenylglycolaldehyde:NADP+ Oxidoreductase Tyrosine Metabolism | 3-methoxy-4-hydroxyphenylglycolaldehyde + H2O + NADP+ → 2 H+ + NADPH + vanillylmandelate | mitochondria | 1.2.1.5 | ALDH3B1 or ALDH3A1 or ALDH3B2 | 17379813, 18621017
MAR02198: Uroporphyrinogen I Carboxy-Lyase | 4 H+ + uroporphyrinogen I ⇌ 4 CO2 + coproporphyrinogen I | extracellular | 4.1.1.37 | UROD | 17360334
MAR02306: Sterol O-Acyltransferase | (2E)-hexadecenoyl-CoA + cholesterol → cholesterol-ester-palmn + CoA | endoplasmic reticulum | 2.3.1.26 | SOAT1 or SOAT2 | 2760547, 7822296, 9242919
MAR02308: Glycerol-3-Phosphate 1-O-Acyltransferase | (2E)-hexadecenoyl-CoA + sn-glycerol-3-phosphate → 1-acylglycerol-3P-palmn + CoA | cytosol | 2.3.1.15 | GPAT3 or GPAT4 | 12573444, 17170135, 17389595
MAR02341: galactosidase beta (GM1) | GM1 + H2O → galactose + GM2 | extracellular | 3.2.1.23 | GLB1 | 12133002, 4475632, 5810070
MAR02352: 2-Deoxyuridine 5-Diphosphate:Oxidized-Thioredoxin 2-Oxidoreductase | dADP + H2O + oxidized thioredoxin → ADP + thioredoxin | mitochondria | 1.17.4.1 | (RRM2B and TXN2 and RRM1 and RRM2) or (RRM2B and TXN and RRM1 and RRM2) | 5553404, 5671058
MAR02357: 2-Deoxyuridine 5-Diphosphate:Oxidized-Thioredoxin 2-Oxidoreductase | dGDP + H2O + oxidized thioredoxin → GDP + thioredoxin | mitochondria | 1.17.4.1 | (RRM2B and TXN2 and RRM1 and RRM2) or (RRM2B and TXN and RRM1 and RRM2) | 5553404, 5671058
MAR02375: long-chain-acyl-CoA dehydrogenase | gamma-linolenoyl-CoA + 4 H+ + 2 malonyl-CoA + 2 NADPH + 2 O2 → 4 CO2 + 2 CoA + dihomo-gamma-linolenoyl-CoA + 2 H2O + 2 NADP+ | endoplasmic reticulum | 2.3.1.86 | - | -
MAR02529: Dihydrolipoyl Dehydrogenase | H+ + H2O2 + thiocyanate ⇌ H2O + hypothiocyanite | extracellular | 1.8.1.4 | LPO | 11013238, 9665099
MAR02531: Dihydrolipoyl Dehydrogenase | H+ + H2O2 + thiocyanate ⇌ H2O + hypothiocyanite | lysosome | 1.8.1.4 | MPO or PRDX6 | 11013238, 9665099
MAR02639: angiotensin I converting enzyme (beta-casomorphin) | beta-casomorphin + H2O ⇌ beta-casomorphin (1-6) + isoleucine | extracellular | 3.4.17.23 | ACE2 | 10969042, 11815627
MAR02641: angiotensin I converting enzyme (neocasomorphin) | H2O + neocasomorphin ⇌ isoleucine + neocasomorphin (1-5) | extracellular | 3.1.6.2 | ACE2 | 10969042, 11815627
MAR02643: angiotensin I converting enzyme (apelin-13) | apelin-13 + H2O ⇌ apelin-(1-12) + phenylalanine | extracellular | 3.4.17.23 | ACE2 | 10969042, 11384769, 11815627
MAR03042: Chymase | 2 H2O + kinetensin ⇌ kinetensin 1-7 + leucine + phenylalanine | extracellular | 3.4.21.39 | CMA1 | 1800960
MAR03043: Carboxypeptidase A | H2O + kinetensin ⇌ kinetensin 1-8 + leucine | extracellular | 3.4.17.1 | CPA1 or CPA2 or CPA5 or CPA6 | 1800960
MAR03045: Carboxypeptidase A | H2O + neuromedin N ⇌ leucine + neuromedin N(1-4) | extracellular | 3.4.17.1 | CPA1 or CPA2 or CPA5 or CPA6 | 1309362
MAR02645: Peroxidase | 3 H2O2 + 2 cyanosulfurous acid anion → 6 H+ + 2 H2O + 2 sulfite + 2 Cyanate | cytosol | 1.11.1.7 | TPO or PRDX6 | 11013238
MAR02647: Peroxidase | 3 H2O2 + 2 cyanosulfurous acid anion → 6 H+ + 2 H2O + 2 sulfite + 2 Cyanate | extracellular | 1.11.1.7 | LPO | 11013238
MAR02694: Peroxidase | 3 H2O2 + 2 cyanosulfurous acid anion → 6 H+ + 2 H2O + 2 sulfite + 2 Cyanate | lysosome | 1.11.1.7 | MPO or PRDX6 | 11013238
MAR02696: Peroxidase | 3 H2O2 + 2 cyanosulfurous acid anion → 6 H+ + 2 H2O + 2 sulfite + 2 Cyanate | nucleus | 1.11.1.7 | MPO | 11013238
MAR02698: Neurolysin | H2O + neurotensin ⇌ neurotensin 1-10 + neurotensin 11-13 | mitochondria | 3.4.24.16 | NLN | 11284698, 8869556, 9257187
MAR02721: Thimet Oligopeptidase | 2 H2O + Dynorphin B ⇌ dynorphin A-(1-5) + Dynorphin B (10-13) + Dynorphin B (6-9) | cytosol | 3.4.24.15 | - | 11284698, 8373360
MAR02958: 2',3'-Cyclic-Nucleotide 3'-Phosphodiesterase | 2,3-cyclic-UMP + H2O ⇌ 3-UMP + H+ | extracellular | 3.1.4.37 | CNP | 12225906
MAR03038: Steroid 21-Monooxygenase | allopregnanolone + H+ + NADH + O2 → 21-hydroxyallopregnanolone + H2O + NAD+ | endoplasmic reticulum | 1.14.14.16 | CYP21A2 | 12376740
MAR03039: 8-Dehydrocholesterol hydroxylation | H+ + NADH + O2 + 8-Dehydrocholesterol → H2O + NAD+ + 27Alpha-Hydroxy-8-Dehydrocholesterol | cytosol | - | - | 11254748, 12581873
MAR03040: cytochrome P450 (8-Dehydrocholesterol) | H+ + NADH + O2 + 8-Dehydrocholesterol → H2O + NAD+ + 27Alpha-Hydroxy-8-Dehydrocholesterol | mitochondria | 1.14.15.15 | CYP27A1 | 11254748, 12581873
MAR03044: Tripeptidyl-Peptidase I | H2O + neuromedin B ⇌ neuromedin B(1-3) + neuromedin B(4-10) | lysosome | 3.4.14.9 | TPP1 | 12038963
MAR03051: Glucuronosyltransferase | 3-carboxy-alpha-chromanol + UDP-glucuronate → alpha-CEHC-glucuronide + UDP | endoplasmic reticulum | 2.4.1.17 | UGT2B10 or UGT2B28 or UGT2B4 or UGT1A6 or UGT2B7 or UGT2B15 or UGT2B17 or UGT2B11 or UGT1A5 or UGT1A9 or UGT1A1 or UGT1A10 or UGT1A3 or UGT1A7 or UGT1A4 | 10191290
MAR03052: Glucuronosyltransferase | gamma-carboxyethyl-hydroxychroman + UDP-glucuronate → gamma-CEHC-glucuronide + UDP | endoplasmic reticulum | 2.4.1.17 | UGT2B10 or UGT2B28 or UGT2B4 or UGT1A6 or UGT2B7 or UGT2B15 or UGT2B17 or UGT2B11 or UGT1A5 or UGT1A9 or UGT1A1 or UGT1A10 or UGT1A3 or UGT1A7 or UGT1A4 | 10191290
MAR03126: glutathione transferase (5-Ht-Moduline) | H2O + 5-Ht-Moduline ⇌ L-Leucyl-L-Serine + L-Alanyl-L-Leucine | cytosol | 2.5.1.18 | - | 10440096
MAR03127: Peptidyl-Dipeptidase A | H2O + N-acetyl-seryl-aspartyl-lysyl-proline ⇌ lysyl-proline + N-acetyl-seryl-aspartate | extracellular | 3.4.15.1 | ACE2 or ACE | 11244003
MAR03133: Quinine 3-Monooxygenase | H+ + NADPH + O2 + Diazepam → formaldehyde + H2O + NADP+ + Nordazepam | cytosol | 1.14.14.55 | - | 9586962
MAR03134: Quinine 3-Monooxygenase | H+ + NADPH + O2 + Diazepam → formaldehyde + H2O + NADP+ + Nordazepam | endoplasmic reticulum | 1.14.14.55 | CYP3A4 | 9586962
MAR03140: Peroxidase | chloride + H+ + H2O2 ⇌ H2O + hypochlorite | extracellular | 1.11.1.7 | LPO | 10753880
MAR03147: Peroxidase | H+ + hypochlorite + nitrite ⇌ H2O + nitryl-chloride | extracellular | 1.11.1.7 | LPO | 9450756
MAR03141: Peroxidase | chloride + H+ + H2O2 ⇌ H2O + hypochlorite | lysosome | 1.11.1.7 | MPO or PRDX6 | 10753880
MAR03148: Peroxidase | H+ + hypochlorite + nitrite ⇌ H2O + nitryl-chloride | lysosome | 1.11.1.7 | MPO or PRDX6 | 9450756
MAR03145: Peroxidase | chloride + H+ + H2O2 ⇌ H2O + hypochlorite | nucleus | 1.11.1.7 | MPO | 10753880
MAR03152: Peroxidase | H+ + hypochlorite + nitrite ⇌ H2O + nitryl-chloride | nucleus | 1.11.1.7 | MPO | 9450756
MAR03162: Beta-Glucuronidase | gamma-CEHC-glucuronide + H2O ⇌ gamma-carboxyethyl-hydroxychroman + glucuronate + H+ | extracellular | 3.2.1.31 | KL | 10191290
MAR03826: Beta-Glucuronidase | alpha-CEHC-glucuronide + H2O ⇌ 3-carboxy-alpha-chromanol + glucuronate + H+ | extracellular | 3.2.1.31 | KL | 10191290, 10690708, 11087858, 11818531
MAR03165: Beta-Glucuronidase | gamma-CEHC-glucuronide + H2O ⇌ gamma-carboxyethyl-hydroxychroman + glucuronate + H+ | lysosome | 3.2.1.31 | GUSB | 10191290
MAR03828: Beta-Glucuronidase | alpha-CEHC-glucuronide + H2O ⇌ 3-carboxy-alpha-chromanol + glucuronate + H+ | lysosome | 3.2.1.31 | GUSB | 10191290, 10690708, 11087858, 11818531
MAR03169: Glucuronosyltransferase | UDP-glucuronate + 2-Hydroxyamino-3,8-Dimethylimidazo[4,5-F]Quinoxaline → H+ + UDP + 2-Hydroxyamino-Meiqx-N2-(Beta-1-Glucosiduronyl)-2-Hydroxyamino-3,8-Dimethylimidazo[4,5-F]Quinoxaline | cytosol | 2.4.1.17 | UGT1A1 | 10537291
MAR03207: Glucuronosyltransferase | UDP-glucuronate + 2-Hydroxyamino-3,8-Dimethylimidazo[4,5-F]Quinoxaline → H+ + UDP + 2-Hydroxyamino-Meiqx-N2-(Beta-1-Glucosiduronyl)-2-Hydroxyamino-3,8-Dimethylimidazo[4,5-F]Quinoxaline | endoplasmic reticulum | 2.4.1.17 | UGT2B10 or UGT2B28 or UGT2B4 or UGT1A6 or UGT2B7 or UGT2B15 or UGT2B17 or UGT2B11 or UGT1A5 or UGT1A9 or UGT1A1 or UGT1A10 or UGT1A3 or UGT1A7 or UGT1A4 | 10537291
MAR03261: DHA to 10-peroxy-docosahexaenoate conversion | 3 DHA + 5 H+ + 5 O2- → 3 10-peroxy-docosahexaenoate + 4 H2O | cytosol | - | - | 10694406
MAR03914: leukotriene-B4 20-monooxygenase (3-(methylthio)propionic acid) | 3-(methylthio)propionic acid ⇌ Acrylate + Methanethiol | cytosol | 1.14.14.94 | - | 479166
MAR03955: carbonate hydro-lyase (carbon-dioxide-forming) | CO2 + H2O ⇌ H+ + HCO3- | cytosol | 4.2.1.1 | CA2 or CA1 or CA3 or CA7 or CA13 | -
MAR04201: methanol:hydrogen-peroxide oxidoreductase | H2O2 + methanol → formaldehyde + 2 H2O | cytosol | 1.11.1.6, 1.11.1.7 | PRDX6 or EPX or CAT or PXDN or LPO | 12054464
MAR04202: methanol:NAD+ oxidoreductase | methanol + NAD+ → formaldehyde + H+ + NADH | cytosol | 1.1.1.244 | ADHFE1 or ADH6 or ADH1A or ADH7 or ADH1B or ADH5 or ADH4 or ADH1C | -
MAR05127: NH4+ to H+ conversion | NH4+ ⇌ H+ + NH3 | cytosol | - | - | -
MAR05128: NH4+ to H+ conversion | NH4+ ⇌ H+ + NH3 | extracellular | - | - | -
MAR05363: Triphosphate phosphohydrolase | H2O + triphosphate → H+ + Pi + PPi | cytosol | 3.6.1.25 | - | 11278456
MAR05407: carbonate hydro-lyase (carbon-dioxide-forming) | CO2 + H2O ⇌ H+ + HCO3- | extracellular | 4.2.1.1 | CA12 or CA2 or CA9 or CA14 or CA6 or CA4 | 10938543, 11493685, 12713833, 12747791, 14640555, 17259996, 17504134, 17826101, 7011879, 7672338
MAR07741: Ferredoxin:NADP+ oxidoreductase | H+ + NADP+ + 2 reduced ferredoxin ⇌ NADPH + 2 oxidized ferredoxin | mitochondria | 1.18.1.2 | FDXR | -
MAR07794: diphosphate phosphohydrolase | H2O + PPi → H+ + 2 Pi | nucleus | 3.6.1.1 | LHPP or PPA2 or PRUNE1 or PPA1 | -
MAR08617: Triphosphate phosphohydrolase | H2O + triphosphate → H+ + Pi + PPi | mitochondria | - | - | -
MAR08752: peroxidase (methanol) | H2O2 + methanol → formaldehyde + 2 H2O | lysosome | 1.11.1.7, 1.11.1.8, 1.11.2.2 | MPO or PRDX6 or EPX or LPO | -
MAR10070: oxidized dithiothreitol to dithiothreitol conversion | oxidized dithiothreitol + 3-hydroxy-2-methyl-3-phytyl-2,3-dihydronaphthoquinone → dithiothreitol + 2,3-epoxy-2,3-dihydro-2-methyl-3-phytyl-1,4-naphthoquinone | cytosol | - | - | -
MAR10460: P-Cresol Sulfate Formation from P-Cresol | PAPS + P-Cresol → PAP + P-Cresol Sulfate | cytosol | 2.8.2.1 | SULT1A1 | 19667173, 22306194
MAR10461: Indoxyl Formation from Indole | H2O + NADP+ + Indole → 2 H+ + NADPH + Indoxyl | cytosol | 1.14.14.1 | CYP2E1 | 11808865, 12064372, 21343587
MAR10462: Indoxyl Sulfate Formation from Indoxyl | PAPS + Indoxyl → PAP + Indoxyl Sulfate | cytosol | 2.8.2.1 | SULT1A1 | 11808865, 12064372, 21343587
MAR11309: Band Membrane Protein-Methyltransferase | SAM + Band Membrane Protein (Universal, Erythrocyte --> 2.1,3,4.1) ⇌ H+ + SAH + Band Membrane Protein (Methylated, Universal, Erythrocyte -> 2.1,3,4.1) | cytosol | - | - | 21749716
MAR11430: Oxaloacetate Decarboxylase | H+ + OAA → CO2 + pyruvate | cytosol | 4.1.1.112 | FAHD1 | 25575590
MAR12126: Transport of De-Fuc Form of Pa6, Lysosomal | de-Fuc form of PA6 (wo peptide linkage) [cytosol] ⇌ de-Fuc form of PA6 (wo peptide linkage) [lysosome] | several | - | - | -
MAR20110 | H+ + OAA → CO2 + pyruvate | mitochondria | 4.1.1.112 | FAHD1 | 25575590
MAR20111 | acetyl-CoA + glyoxalate + H2O → CoA + H+ + malate | mitochondria | 2.3.3.9 | CLYBL | 24334609
MAR20114: MAR20014 | FADH2 + O2 → FAD + H2O2 | peroxisome | - | ACOX1 or ACOX2 or ACOX3 or DAO or DDO or NOS2 or PAOX or PIPOX or XDH | 30378035
MAR20167 | ubiquinone [mitochondria] + FMNH2 [cytosol] ⇌ FMN [cytosol] + ubiquinol [mitochondria] | several | 1.3.5.2 | DHODH | 34428349
MAR20189: Reduction of alpha-tocopheryl quinone by Complex III | alpha-tocopheryl quinone [cytosol] + 2 ferricytochrome C [mitochondria] + 2 H+ [mitochondria] + 2 ubiquinol [mitochondria] → alpha-tocopheryl hydroquinone [cytosol] + 2 ferrocytochrome C [mitochondria] + 4 H+ [inner mitochondria] + 2 ubiquinone [mitochondria] | several | 7.1.1.8 | UQCRC1 and UQCR11 and UQCRC2 and UQCRB and UQCRQ and UQCRFS1 and UQCRH and CYC1 and UQCR10 and MT-CYB | 16569397
MAR20190: Reduction of alpha-tocopheryl quinone by NADH in cytosol | alpha-tocopheryl quinone + H+ + NADH → alpha-tocopheryl hydroquinone + NAD+ | cytosol | 1.6.5.2 | NQO1 | 9271353